Lactobacillus plantarum strain RI-515 (Tjmoutinho/Lactobacillus): Vitamin B6 metabolism
Organism: Lactiplantibacillus plantarum
7 reactions and 4 genes.
The model file names no subsystems; reactions are grouped by the subsystem or pathway that their identifiers have in BiGG, VMH, KEGG or MetaCyc, so a group may be only a fragment of its pathway.

reaction | equation | compartment | EC | gene rule | PMID
D-erythrose 4-phosphate:NAD+ oxidoreductase | H2O + NAD + D-Erythrose4-phosphate → NADH + 2 H+ + 4-Phosphoerythronate | cytosol | 1.2.1.72 | 1590_._376_._peg_._1207 | -
ATP:pyridoxal 5'-phosphotransferase | ATP + Pyridoxal ⇌ ADP + Pyridoxal phosphate + H+ | cytosol | 2.7.1.35 | 1590_._376_._peg_._425 | -
O-Phospho-4-hydroxy-L-threonine phospho-lyase (adding water) | H2O + 4-(Phosphonooxy)-threonine → Phosphate + 4-Hydroxy-L-threonine | cytosol | 4.2.3.1 | 1590_._376_._peg_._1857 | -
ATP:pyridoxine 5'-phosphotransferase | ATP + Pyridoxol ⇌ ADP + H+ + Pyridoxine phosphate | cytosol | 2.7.1.-, 2.7.1.35 | 1590_._376_._peg_._425 | -
ATP:pyridoxal 5'-phosphotransferase | ATP + PM ⇌ ADP + H+ + Pyridoxamine phosphate | cytosol | 2.7.1.35 | 1590_._376_._peg_._425 | -
O-Phospho-4-hydroxy-L-threonine:2-oxoglutarate aminotransferase | 2-Oxoglutarate + 4-(Phosphonooxy)-threonine ⇌ L-Glutamate + 2-Oxo-3-hydroxy-4-phosphobutanoate | cytosol | 2.6.1.52 | 1590_._376_._peg_._2991 | -
Pyridoxal 5-phosphate synthase | L-Glutamine + Glyceraldehyde3-phosphate + D-Ribulose5-phosphate → 3 H2O + Phosphate + Pyridoxal phosphate + L-Glutamate + H+ | cytosol | - | - | -